Thiamine metabolism in Ralstonia metallidurans (strain CH34 / ATCC 43123 / DSM 2839)
Subsystem of Path2Models BMID000000140463, a genome-scale metabolic model of Ralstonia metallidurans (strain CH34 / ATCC 43123 / DSM 2839). It holds 11 reactions and 12 genes.
The model assigns no subsystems; reactions are grouped by the KEGG pathway of their KEGG reaction, so a group may be only a fragment of its pathway. Arrows are two-way because the pipeline did not curate directions.

reaction | equation | compartment | EC | gene rule | PMID
glycine oxidase | 2-iminoacetate <-> glycine | intracellular | 1.4.3.19 | Rmet_0163 | -
L-cysteine:[ThiI] sulfurtransferase | L-cysteine zwitterion + [Enzyme]-cysteine <-> L-alanine zwitterion + [Enzyme]-S-sulfanylcysteine | intracellular | 2.8.1.7 | Rmet_1025 or Rmet_5230 | -
ATP:4-amino-2-methyl-5-phosphomethylpyrimidine phosphotransferase | 2-Methyl-4-amino-5-hydroxymethylpyrimidine diphosphate + ADP <-> ATP + 4-amino-2-methyl-5-phosphonatomethylpyrimidine(2-) | intracellular | 2.7.4.7 | Rmet_0169 or MetaCyc_GJ5G_172_MONOMER | -
ATP:4-amino-5-hydroxymethyl-2-methylpyrimidine 5-phosphotransferase | H(+) + ADP + 4-amino-2-methyl-5-phosphonatomethylpyrimidine(2-) <-> ATP + 4-amino-5-hydroxymethyl-2-methylpyrimidine | intracellular | 2.7.1.49 | Rmet_0169 or MetaCyc_GJ5G_172_MONOMER | -
R03472 | 4-amino-5-hydroxymethyl-2-methylpyrimidine <-> 5-amino-1-(5-phosphonato-D-ribosyl)imidazol-3-ium | intracellular | - | Rmet_0162 | -
2-methyl-4-amino-5-hydroxymethylpyrimidine-diphosphate:4-methyl-5-(2-phosphoethyl)-thiazole 2-methyl-4-aminopyridine-5-methenyltransferase | H(+) + 2-Methyl-4-amino-5-hydroxymethylpyrimidine diphosphate + 4-methyl-5-(2-phosphonatooxyethyl)thiazole(2-) <-> diphosphate(3-) + thiamine(1+) monophosphate(2-) | intracellular | 2.5.1.3 | Rmet_0166 or MetaCyc_GJ5G_169_MONOMER | -
ATP:thiamin-phosphate phosphotransferase | ATP + thiamine(1+) monophosphate(2-) <-> ADP + Thiamine diphosphate | intracellular | 2.7.4.16 | Rmet_3047 or MetaCyc_GJ5G_3252_MONOMER | -
Thiamin diphosphate phosphohydrolase | H2O + Thiamine diphosphate <-> H(+) + thiamine(1+) monophosphate(2-) + phosphate | intracellular | 3.6.1.15 | Rmet_3047 | -
1-Deoxy-D-xylulose-5-phosphate pyruvate-lyase (carboxylating) | H(+) + pyruvate + D-glyceraldehyde 3-phosphate <-> CO(2) + 1-deoxy-D-xylulose 5-phosphate(2-) | intracellular | 2.2.1.7 | Rmet_2615 or MetaCyc_GJ5G_2790_MONOMER | -
ATP:4-methyl-5-(2-hydroxyethyl)-thiazole 2-phosphotransferase | H(+) + ADP + 4-methyl-5-(2-phosphonatooxyethyl)thiazole(2-) <-> ATP + 5-(2-hydroxyethyl)-4-methylthiazole | intracellular | 2.7.1.50 | - | -
2-(2-carboxy-4-methylthiazol-5-yl)ethyl phosphate isomerase | 2-(2-carboxy-4-methylthiazol-5-yl)ethyl phosphate <-> (R,Z)- 2-(2-carboxy-4-methylthiazol-5(2H)-ylidene)ethyl phosphate | intracellular | 5.3.99.10 | - | -

Genes: Rmet_3047, MetaCyc_GJ5G_3252_MONOMER, Rmet_0163, Rmet_1025, Rmet_5230, Rmet_0162, Rmet_0169, MetaCyc_GJ5G_172_MONOMER, Rmet_0166, MetaCyc_GJ5G_169_MONOMER, Rmet_2615, MetaCyc_GJ5G_2790_MONOMER